Butanoate metabolism in Nitrosospira multiformis Nl1
Subsystem of EMBL GEMs Nitrosospira multiformis Nl1, a genome-scale metabolic model of Nitrosospira multiformis Nl1. It holds 3 reactions and 4 genes.
The model file names no subsystems; reactions are grouped by the subsystem or pathway that their identifiers have in BiGG, VMH, KEGG or MetaCyc, so a group may be only a fragment of its pathway.

1. Acetoin dehydrogenase (ACTD), EC 1.1.1.303
   NAD+ + R Acetoin => H+ + NADH + Diacetyl  (cytosol)
   Genes: WP_074632570.1

2. Acetoin dehydrogenase (ACTDa)
   NADP+ + R Acetoin => H+ + NADPH + Diacetyl  (cytosol)
   Genes: WP_074632570.1

3. HCO3 equilibration reaction (HCO3E), EC 4.2.1.1
   CO2 + H2O <=> H+ + Bicarbonate  (cytosol)
   Genes: WP_074631467.1 or WP_074632725.1 or WP_081346749.1 (can also be spontaneous)

Genes: WP_074632570.1, WP_074631467.1, WP_074632725.1, WP_081346749.1